Sulfur metabolism in Saccharomyces cerevisiae S288C
Subsystem of Model Exported from COBRA Toolbox (hongzhonglu/yeast_GEM_multi_omics_analysis), a genome-scale metabolic model of Saccharomyces cerevisiae S288C. It holds 12 reactions and 11 genes.

1. thiosulfate:cyanide sulfurtranserase (r_4326)
   hydrogen cyanide + thiosulfate ⇌ 2 H+ + sulphite + thiocyanate  (cytoplasm)
   Genes: TUM1 or RDL1 or RDL2
   Note: added after new annotation (PR #142) | MetaNetX ID curated (PR #220) | model.S(606,3687) curated (PR #222)

2. hypotaurine:NAD+ oxidoreductase (r_4354)
   H2O + NAD + hypotaurine → H+ + NADH + taurine  (cytoplasm)

3. FMNH2-dependent alkanesulfonate monooxygenase (r_4432)
   FMNH2 + oxygen + 2-hydroxyethane-1-sulfonate → FMN + glycolaldehyde + 2 H+ + H2O + sulphite  (cytoplasm)

4. sulfite reductase (NADPH2) (r_1027)
   4 H+ + 3 NADPH + sulphite → 3 H2O + hydrogen sulfide + 3 NADP(+)  (cytoplasm)
   Genes: MET10 and MET5
   Note: model.S(601,786) curated (PR #222)

5. Hydrogen sulfide oxidation (r_4481)
   hydrogen sulfide + 2 oxygen → H+ + sulphate  (cytoplasm)
   Note: added after the Biolog update (PR #149); general sulfur metabolism_S Source

6. sulfate adenylyltransferase (ADP) (r_1026)
   ADP + H+ + sulphate → 5'-adenylyl sulfate + phosphate  (cytoplasm)
   Genes: APA1

7. adenylyl-sulfate kinase (r_0154)
   5'-adenylyl sulfate + ATP → 3'-phospho-5'-adenylyl sulfate + ADP + H+  (cytoplasm)
   Genes: MET14

8. phosphoadenylyl-sulfate reductase (thioredoxin) (r_0883)
   3'-phospho-5'-adenylyl sulfate + TRX1 → adenosine 3',5'-bismonophosphate + H+ + sulphite + TRX1 disulphide  (cytoplasm)
   Genes: (TRX2 and MET16) or (TRX1 and MET16)
   Note: model.S(601,680) curated (PR #222)

9. 3',5'-bisphosphate nucleotidase (r_0032)
   adenosine 3',5'-bismonophosphate + H2O → AMP + phosphate  (cytoplasm)
   Genes: MET22

10. 3-mercaptopyruvate sulfurtransferase (r_4703)
   TRX1 + 3-mercaptopyruvate ⇌ hydrogen sulfide + pyruvate + TRX1 disulphide  (cytoplasm)
   Genes: TUM1
   Note: Sulfur volatiles curation (PR #296)

11. trithionate thiosulfohydrolase (r_4707)
   H2O + trithionate ⇌ sulphate + thiosulfate  (cytoplasm)
   Note: Sulfur volatiles curation (PR #296)

12. L-cysteine:2-oxoglutarate aminotransferase (r_4702)
   2-oxoglutarate + L-cysteine ⇌ L-glutamate + 3-mercaptopyruvate  (cytoplasm)
   Note: Sulfur volatiles curation (PR #296)

Genes: MET22, MET14, TRX2, MET16, TRX1, APA1, MET10, MET5, TUM1, RDL1, RDL2